# Cardiolipin Biosynthesis CL(i-16:0/a-17:0/19:0/20:0) (PW374997)

Organism: Homo sapiens
Category: Metabolic

## Reactions among these elements
1. Dihydroxyacetone phosphate + NADH => Glycerol 3-phosphate + NAD; catalysed by Glycerol-3-phosphate dehydrogenase [NAD(+)], cytoplasmic (GPD1)

## Proteins
Glycerol-3-phosphate dehydrogenase [NAD(+)], cytoplasmic (GPD1, P21695); 1-Acyl-sn-glycerol-3-phosphate acyltransferase epsilon (AGPAT5, Q9NUQ2); Phosphatidate cytidylyltransferase 2 (CDS2, O95674); CDP-diacylglycerol--glycerol-3-phosphate 3-phosphatidyltransferase, mitochondrial (PGS1, Q32NB8); Phosphatidylglycerophosphatase and protein-tyrosine phosphatase 1 (PTPMT1, Q8WUK0); Cardiolipin synthase (CRLS1, Q9UJA2); Glycerol-3-phosphate acyltransferase

## Genes in the diagram
GPAM

## Metabolites
Anteisoheptadecanoyl-CoA; CDP-DG(i-16:0/a-17:0); Coenzyme A; Cytidine monophosphate; Cytidine triphosphate; Dihydroxyacetone phosphate; Glycerol 3-phosphate; Hydrogen Ion; Isohexadecanoyl-CoA; NAD; NADH; PG(16:0/16:0); Phosphate; Pyrophosphate; Water

## Description
Cardiolipin (CL) is an important component of the inner mitochondrial membrane where it constitutes about 20% of the total lipid composition. It is essential for the optimal function of numerous enzymes that are involved in mitochondrial energy metabolism (Wikipedia). Cardiolipin biosynthesis occurs mainly in the mitochondria, but there also exists an alternative synthesis route for CDP-diacylglycerol that takes place in the endoplasmic reticulum. This second route may supplement this pathway. All membrane-localized enzymes are coloured dark green in the image. First, dihydroxyacetone phosphate (or glycerone phosphate) from glycolysis is used by the cytosolic enzyme glycerol-3-phosphate dehydrogenase [NAD(+)] to synthesize sn-glycerol 3-phosphate. Second, the mitochondrial outer membrane enzyme glycerol-3-phosphate acyltransferase esterifies an acyl-group to the sn-1 position of sn-glycerol 3-phosphate to form 1-acyl-sn-glycerol 3-phosphate (lysophosphatidic acid or LPA). Third, the enzyme 1-acyl-sn-glycerol-3-phosphate acyltransferase converts LPA into phosphatidic acid (PA or 1,2-diacyl-sn-glycerol 3-phosphate) by esterifying an acyl-group to the sn-2 position of the glycerol backbone. PA is then transferred to the inner mitochondrial membrane to continue cardiolipin synthesis. Fourth, magnesium-dependent phosphatidate cytidylyltransferase catalyzes the conversion of PA into CDP-diacylglycerol. Fifth, CDP-diacylglycerol--glycerol-3-phosphate 3-phosphatidyltransferase synthesizes phosphatidylglycerophosphate (PGP). Sixth, phosphatidylglycerophosphatase and protein-tyrosine phosphatase dephosphorylates PGP to form phosphatidylglycerol (PG). Last, cardiolipin synthase catalyzes the synthesis of cardiolipin by transferring a phosphatidyl group from a second CDP-diacylglycerol to PG. It requires a divalent metal cation cofactor.

## References
PMID 16678169, PMID 21173190, PMID 22409430, PMID 16460752